Gut microbiome atlas model msp_0032: Nicotinate and nicotinamide metabolism
Organism: Alistipes onderdonkii (metagenomic species pangenome msp_0032)
17 reactions.
The model file names no subsystems; reactions are grouped by the subsystem or pathway that their identifiers have in BiGG, VMH, KEGG or MetaCyc, so a group may be only a fragment of its pathway.

1. NAD+ phosphohydrolase, EC 3.6.1.22, 3.6.1.9
   H2O + NAD => AMP + Nicotinamide ribonucleotide  (cytosol)

2. ATP:nicotinamide-nucleotide adenylyltransferase, EC 2.7.7.1, 2.7.7.18
   ATP + Nicotinamide ribonucleotide <=> NAD + PPi  (cytosol)

3. Nicotinamide-D-ribonucleotide amidohydrolase, EC 3.5.1.42
   H2O + Nicotinamide ribonucleotide => NH3 + Nicotinate ribonucleotide  (cytosol)

4. Nicotinate D-ribonucleotide:pyrophosphate phosphoribosyltransferase, EC 2.4.2.11
   PPi + Nicotinate ribonucleotide <=> H+ + PRPP + Niacin  (cytosol)

5. Nicotinate-nucleotide:pyrophosphate phosphoribosyltransferase, EC 2.4.2.19
   CO2 + PPi + Nicotinate ribonucleotide <=> 2 H+ + PRPP + Quinolinate  (cytosol)

6. Nicotinate D-ribonucleoside:orthophosphate ribosyltransferase, EC 2.4.2.1
   Phosphate + Nicotinate D-ribonucleoside <=> Niacin + Ribose 1-phosphate  (cytosol)

7. N-Ribosylnicotinamide:orthophosphate ribosyltransferase, EC 2.4.2.1
   Phosphate + N-Ribosylnicotinamide <=> Nicotinamide + Ribose 1-phosphate  (cytosol)

8. ATP:nicotinamide-nucleotide adenylyltransferase, EC 2.7.7.1, 2.7.7.18
   ATP + Nicotinate ribonucleotide <=> PPi + Deamido-NAD  (cytosol)

9. Deamido-NAD+:L-glutamine amido-ligase (AMP-forming), EC 6.3.5.1
   H2O + ATP + L-Glutamine + Deamido-NAD => NAD + PPi + AMP + L-Glutamate  (cytosol)

10. Deamino-NAD+ nucleotidohydrolase, EC 3.6.1.9, 3.6.1.22
   H2O + Deamido-NAD => AMP + Nicotinate ribonucleotide  (cytosol)

11. Nicotinate D-ribonucleotide phosphohydrolase, EC 3.1.3.5
   H2O + Nicotinate ribonucleotide => Phosphate + H+ + Nicotinate D-ribonucleoside  (cytosol)

12. Nicotinamide ribonucleotide phosphohydrolase, EC 3.1.3.5
   H2O + Nicotinamide ribonucleotide => Phosphate + H+ + N-Ribosylnicotinamide  (cytosol)

13. ATP:NAD+ 2'-phosphotransferase, EC 2.7.1.23
   ATP + NAD => NADP + ADP  (cytosol)

14. L-aspartate oxidase, EC 1.4.3.16
   O2 + L-Aspartate => H2O2 + H+ + Iminoaspartate  (cytosol)

15. quinolinate synthase, EC 2.5.1.72
   Glycerone-phosphate + Iminoaspartate => 2 H2O + Phosphate + H+ + Quinolinate  (cytosol)

16. nicotinate:NADP+ 6-oxidoreductase (hydroxylating), EC 1.17.1.5
   NADPH + H+ + 6-Hydroxynicotinate => H2O + NADP + Niacin  (cytosol)

17. 6-oxo-1,4,5,6-tetrahydronicotinate amidohydrolase, EC 3.5.2.18
   NH3 + 2-Formylglutarate => 2 H2O + 1,4,5,6-Tetrahydro-6-oxonicotinate  (cytosol)